One subsystem of Path2Models BMID000000142582, a genome-scale metabolic model of Bartonella quintana RM-11: 5 reactions and 7 genes.
The model assigns no subsystems; reactions are grouped by the KEGG pathway of their KEGG reaction, so a group may be only a fragment of its pathway. Arrows are two-way because the pipeline did not curate directions.

1. Acetyl-CoA:carbon-dioxide ligase (ADP-forming), EC 6.4.1.2
   H(+) + malonyl-CoA(5-) + ADP + phosphate ⇌ acetyl-CoA(4-) + ATP + bicarbonate  (intracellular)
   Genes: RM11_0031 or RM11_0620 or RM11_0621 or RM11_1220

2. Propionyladenylate:CoA propionyltransferase, EC 6.2.1.1, 6.2.1.17
   H(+) + AMP + propionyl-CoA(4-) ⇌ CoA + propanoyl-AMP(1-)  (intracellular)
   Genes: RM11_1134

3. ATP:propanoate adenylyltransferase, EC 2.8.3.1, 6.2.1.1, 6.2.1.17
   H(+) + ATP + propionate ⇌ diphosphate(3-) + propanoyl-AMP(1-)  (intracellular)
   Genes: RM11_1134

4. Succinate:CoA ligase (ADP-forming), EC 6.2.1.4, 6.2.1.5
   ADP + phosphate + succinyl-CoA(5-) ⇌ CoA + succinate(2-) + ATP  (intracellular)
   Genes: RM11_1238 or RM11_1239

5. Succinate:CoA ligase (GDP-forming), EC 6.2.1.4
   H(+) + CoA + succinate(2-) + GTP ⇌ GDP(2-) + phosphate + succinyl-CoA(5-)  (intracellular)
   Genes: RM11_1238 or RM11_1239

Genes: RM11_1238, RM11_1239, RM11_0031, RM11_0620, RM11_0621, RM11_1220, RM11_1134

Subsystem: Propanoate metabolism